One subsystem of AGORA2 Bacteroides caccae ATCC 43185, a genome-scale metabolic model of Bacteroides caccae ATCC 43185, version 2.01: 10 reactions and 13 genes.

reaction | equation | compartment | EC | gene rule | PMID
glutamate racemase | D-Glutamate <=> L-glutamate | cytosol | 5.1.1.3 | 411901.7.3067.peg | -
L-Alanine Transaminase | 2-Oxoglutarate + L-alanine <=> L-glutamate + Pyruvate | cytosol | 2.6.1.2 | 411901.7.2243.peg | -
Glutamine Synthetase | ATP + L-glutamate + Ammonium => ADP + L-glutamine + H+ + phosphate | cytosol | 6.3.1.2 | 411901.7.1823_19.peg or 411901.7.405_19.peg or 411901.7.618_18.peg | -
glutaminase | L-glutamine + H2O => L-glutamate + Ammonium | cytosol | 1.4.1.13, 1.4.7.1, 3.5.1.2, 3.5.1.38, 4.3.3.6, 6.3.4.2, 6.3.5.2, 6.3.5.4, 6.3.5.5 | 411901.7.264.peg | -
Glutamate Decarboxylase | L-glutamate + H+ => 4-Aminobutanoate + CO2 | cytosol | 4.1.1.15 | 411901.7.peg.265 | -
L-Glutamate:NADP+ oxidoreductase (transaminating) | 2 L-glutamate + NADP+ <=> 2-Oxoglutarate + L-glutamine + H+ + NADPH | cytosol | 1.4.1.13 | 411901.7.peg.413 and 411901.7.peg.414 | -
glutamate synthase (NADH2) | 2-Oxoglutarate + L-glutamine + H+ + NADH => 2 L-glutamate + NAD+ | cytosol | 1.4.1.13 | 411901.7.413_2.peg or 411901.7.414_1.peg | -
glutamate synthase (NADPH) | 2-Oxoglutarate + L-glutamine + H+ + NADPH => 2 L-glutamate + NADP+ | cytosol | 1.4.1.13 | (411901.7.peg.1774 or 411901.7.peg.413) and 411901.7.peg.414 | -
1-pyrroline-5-carboxylate dehydrogenase | 1-Pyrroline-5-carboxylate + 2 H2O + NAD+ => L-glutamate + H+ + NADH | cytosol | 1.5.1.12 | 411901.7.peg.1219 | -
1-pyrroline-5-carboxylate dehydrogenase | L-Glutamate 5-semialdehyde + H2O + NAD+ => L-glutamate + 2 H+ + NADH | cytosol | 1.5.1.12 | 411901.7.peg.1219 | -

Subsystem: Glutamate metabolism